nanno_CCMP537_no_underscores (svooss/iSO1949_N_oceanica-GEM): Galactose metabolism
Organism: an organism or community that the file does not name
16 reactions and 9 genes.

1. epimelibiose galactohydrolase (EMGH), EC 3.2.1.22
   Epimelibiose + H2O => D-Galactose + D-Mannose  (H)
   Genes: NSV4U007636.m.25861 or evm.model.NODE_1024_length_2493_cov_30.169676.2

2. galactokinase, chloroplast (GALKh), EC 2.7.1.6
   ATP + D-Galactose => ADP + alpha-D-Galactose 1-phosphate + H+  (H)
   Genes: NSV4U002931.m.19173 or NSV4U002931.m.19174 or NSV4U002931.m.19178

3. galactosylglycerol galactohydrolase (GGGH), EC 3.2.1.22
   Galactosylglycerol + H2O => D-Galactose + Glycerol  (H)
   Genes: NSV4U007636.m.25861 or evm.model.NODE_1024_length_2493_cov_30.169676.2

4. Lactose galactohydrolase (LCGH), EC 3.2.1.108, 3.2.1.23
   H2O + Lactose => D-Galactose + alpha-D-glucose  (H)
   Genes: evm.model.NODE_8751_length_68855_cov_29.281389.9

5. Melibiitol galactohydrolase (MLGH), EC 3.2.1.22
   H2O + melibiitol => D-Galactose + D-Sorbitol  (H)
   Genes: NSV4U007636.m.25861 or evm.model.NODE_1024_length_2493_cov_30.169676.2

6. manninotriose galactohydrolase (MTGH), EC 3.2.1.22
   H2O + manninotriose => D-Galactose + Melibiose  (H)
   Genes: NSV4U007636.m.25861 or evm.model.NODE_1024_length_2493_cov_30.169676.2

7. melibiose galactohydrolase (glc-A) (MGHA)
   H2O + Melibiose => D-Galactose + alpha-D-glucose  (H)
   Genes: NSV4U007636.m.25861 or evm.model.NODE_1024_length_2493_cov_30.169676.2

8. melibiose galactohydrolase (glc-B) (MGHB), EC 3.2.1.22
   H2O + Melibiose => D-Galactose + beta-D-glucose  (H)
   Genes: NSV4U007636.m.25861 or evm.model.NODE_1024_length_2493_cov_30.169676.2

9. 3-O-alpha-D-Galactosyl-1D-myo-inositol galactohydrolase (OAGMIG), EC 3.2.1.22
   1-alpha-D-Galactosyl-myo-inositol + H2O => D-Galactose + myo-Inositol  (H)
   Genes: NSV4U007636.m.25861 or evm.model.NODE_1024_length_2493_cov_30.169676.2

10. stachyose galactohydrolase (SYGH), EC 3.2.1.22, 3.2.1.26
   H2O + stachyose => D-Galactose + Raffinose  (H)
   Genes: NSV4U007636.m.25861 or evm.model.NODE_1024_length_2493_cov_30.169676.2

11. Raffinose galactohydrolase (RGH), EC 3.2.1, 3.2.1.22
   H2O + Raffinose => D-Galactose + Sucrose  (H)
   Genes: NSV4U007636.m.25861 or evm.model.NODE_1024_length_2493_cov_30.169676.2

12. UTP---glucose-1-phosphate uridylyltransferase (UG1PUT)
   D-Glucose 1-phosphate + H+ + UTP => Diphosphate + UDP-glucose  (cytoplasm)
   Genes: evm.model.NODE_5504_length_161644_cov_33.203144.37

13. UDP-glucose 4-epimerase (UG4E)
   UDP-glucose <=> UDP-galactose  (cytoplasm)
   Genes: NSV4U003461.m.20000

14. inositol 3-alpha-galactosyltransferase (IAGT), EC 2.4.1.123
   myo-Inositol + UDP-galactose => 1-alpha-D-Galactosyl-myo-inositol + H+ + UDP  (cytoplasm)
   Genes: evm.model.NODE_977_length_60640_cov_27.201237.4

15. 1-alpha-D-Galactosyl-myo-inositol:sucrose (AGMIS), EC 2.4.1.82
   1-alpha-D-Galactosyl-myo-inositol + Sucrose => myo-Inositol + Raffinose  (cytoplasm)

16. 1 alpha D Galactosyl myo inositol galactohydrolase (GALIGH), EC 3.2.1.22
   D-Galactose + myo-Inositol <=> 1-alpha-D-Galactosyl-myo-inositol + H2O  (cytoplasm)